Reactions with no subsystem in Intestinibacter bartlettii (part 2 of 3)
Subsystem of Clostridium_bartlettii (ChildrenGutMicrobialGEMs), a genome-scale metabolic model of Intestinibacter bartlettii. It holds 479 reactions.

- H+ + NADPH + 11-methyl-3-oxo-dodecanoyl-ACP <=> NADP + 11-methyl-3-hydroxy-dodecanoyl-ACP in the cyrosol. 11-methyl-3-oxo-dodecanoyl-ACP:NADP+ oxidoreductase (EC 1.1.1.0), no gene assigned.
- 11-methyl-3-hydroxy-dodecanoyl-ACP => H2O + 11-methyl-trans-dodec-2-enoyl-ACP in the cyrosol. 11-methyl-3-hydroxy-dodecanoyl-ACP hydro-lyase (EC 4.2.1.0), encoded by unknown gene.
- H+ + NADH + 11-methyl-trans-dodec-2-enoyl-ACP => NAD + 11-methyl-dodecanoyl-ACP in the cyrosol. 11-methyl-trans-dodec-2-enoyl-ACP:NAD+ oxidoreductase (A-specific) (EC 1.3.1.0), encoded by unknown gene.
- H+ + Malonyl-acyl-carrierprotein- + 11-methyl-dodecanoyl-ACP => CO2 + ACP + 13-methyl-3-oxo-tetra-decanoyl-ACP in the cyrosol. 11-methyl-dodecanoyl-ACP:malonyl-[acyl-carrier-protein] C-acyltransferase (decarboxylating) (EC 2.3.1.0), no gene assigned.
- H+ + NADPH + 13-methyl-3-oxo-tetra-decanoyl-ACP <=> NADP + 13-methyl-3-hydroxy-tetra-decanoyl-ACP in the cyrosol. 13-methyl-3-oxo-tetra-decanoyl-ACP:NADP+ oxidoreductase (EC 1.1.1.0), no gene assigned.
- 13-methyl-3-hydroxy-tetra-decanoyl-ACP => H2O + 13-methyl-trans-tetra-dec-2-enoyl-ACP in the cyrosol. 13-methyl-3-hydroxy-tetra-decanoyl-ACP hydro-lyase (EC 4.2.1.0), encoded by unknown gene.
- H+ + NADH + 13-methyl-trans-tetra-dec-2-enoyl-ACP => NAD + 13-methyl-tetra-decanoyl-ACP in the cyrosol. 13-methyl-trans-tetra-dec-2-enoyl-ACP:NAD+ oxidoreductase (A-specific) (EC 1.3.1.0), encoded by unknown gene.
- H+ + Malonyl-acyl-carrierprotein- + 13-methyl-tetra-decanoyl-ACP => CO2 + ACP + 15-methyl-3-oxo-hexa-decanoyl-ACP in the cyrosol. 13-methyl-tetra-decanoyl-ACP:malonyl-[acyl-carrier-protein] C-acyltransferase (decarboxylating) (EC 2.3.1.0), no gene assigned.
- H+ + NADPH + 15-methyl-3-oxo-hexa-decanoyl-ACP <=> NADP + 15-methyl-3-hydroxy-hexa-decanoyl-ACP in the cyrosol. 15-methyl-3-oxo-hexa-decanoyl-ACP:NADP+ oxidoreductase (EC 1.1.1.0), no gene assigned.
- 15-methyl-3-hydroxy-hexa-decanoyl-ACP => H2O + 15-methyl-trans-hexa-dec-2-enoyl-ACP in the cyrosol. 15-methyl-3-hydroxy-hexa-decanoyl-ACP hydro-lyase (EC 4.2.1.0), encoded by unknown gene.
- H+ + NADH + 15-methyl-trans-hexa-dec-2-enoyl-ACP => NAD + 15-methyl-hexa-decanoyl-ACP in the cyrosol. 15-methyl-trans-hexa-dec-2-enoyl-ACP:NAD+ oxidoreductase (A-specific) (EC 1.3.1.0), encoded by unknown gene.
- 1-octadec-11-enoyl-sn-glycerol 3-phosphate + Octadecenoyl-ACP => ACP + 1,2-dioctadec-11-enoyl-sn-glycerol 3-phosphate in the cyrosol. 1-octadec-7-enoyl-sn-glycerol 3-phosphate O-acyltransferase (n-C18:1) (EC 2.3.1.51), no gene assigned.
- CTP + 1,2-dioctadec-11-enoyl-sn-glycerol 3-phosphate <=> PPi + CDP-1,2-dioctadec-11-enoylglycerol in the cyrosol. CDP-diacylglycerol synthetase (n-C18:1) (EC 2.7.7.41), no gene assigned.
- ATP + 1,2-Diacyl-sn-glycerol dioctadec-11-enoyl <=> ADP + 1,2-dioctadec-11-enoyl-sn-glycerol 3-phosphate in the cyrosol. diacylglycerol kinase (n-C18:1) (EC 2.7.1.107), no gene assigned.
- Glycerol-3-phosphate + CDP-1,2-dioctadecanoylglycerol <=> CMP + Phosphatidylglycerophosphate dioctadecanoyl in the cyrosol. Phosphatidylglycerol synthase (n-C18:0) (EC 2.7.8.5), no gene assigned.
- Glycerol-3-phosphate + Myristoyl-ACP => ACP + 1-tetradecanoyl-sn-glycerol 3-phosphate in the cyrosol. glycerol-3-phosphate acyltransferase (C14:0) (EC 2.3.1.15), no gene assigned.
- 1-tetradecanoyl-sn-glycerol 3-phosphate + Myristoyl-ACP => ACP + 1,2-ditetradecanoyl-sn-glycerol 3-phosphate in the cyrosol. 1-tetradecanoyl-sn-glycerol 3-phosphate O-acyltransferase (n-C14:0) (EC 2.3.1.51), no gene assigned.
- H2O + 2-tetradecanoyl-sn-glycerol 3-phosphate <=> H+ + Glycerol-3-phosphate + Myristic acid in the cyrosol. Lysophospholipase L2 (2-acylglycerophosphotidate, n-C14:0) (EC 3.1.1.5), no gene assigned.
- Glycerol-3-phosphate + CDP-1,2-didodecanoylglycerol <=> CMP + Phosphatidylglycerophosphate didodecanoyl in the cyrosol. Phosphatidylglycerol synthase (n-C12:0) (EC 2.7.8.5), no gene assigned.
- H2O + 1-dodecanoyl-sn-glycerol 3-phosphate <=> H+ + Glycerol-3-phosphate + ddca in the cyrosol. Lysophospholipase L1 (2-acylglycerophosphotidate, n-C12:0) (periplasm) (EC 3.1.1.5), no gene assigned.
- H2O + 2-hexadecanoyl-sn-glycerol 3-phosphate <=> H+ + Glycerol-3-phosphate + Palmitate in the cyrosol. Lysophospholipase L2 (2-acylglycerophosphotidate, n-C16:0) (EC 3.1.1.5), no gene assigned.
- Glycerol-3-phosphate + Tetradecenoyl-ACP => ACP + 1-tetradec-7-enoyl-sn-glycerol 3-phosphate in the cyrosol. glycerol-3-phosphate acyltransferase (C14:1) (EC 2.3.1.15), no gene assigned.
- Tetradecenoyl-ACP + 1-tetradec-7-enoyl-sn-glycerol 3-phosphate => ACP + 1,2-ditetradec-7-enoyl-sn-glycerol 3-phosphate in the cyrosol. 1-tetradec-7-enoyl-sn-glycerol 3-phosphate O-acyltransferase (n-C14:1) (EC 2.3.1.51), no gene assigned.
- CTP + 1,2-ditetradec-7-enoyl-sn-glycerol 3-phosphate <=> PPi + CDP-1,2-ditetradec-7-enoylglycerol in the cyrosol. CDP-diacylglycerol synthetase (n-C14:1) (EC 2.7.7.41), no gene assigned.
- ATP + 1,2-Diacyl-sn-glycerol ditetradec-7-enoyl <=> ADP + 1,2-ditetradec-7-enoyl-sn-glycerol 3-phosphate in the cyrosol. diacylglycerol kinase (n-C14:1) (EC 2.7.1.107), no gene assigned.
- H2O + 1-tetradec-7-enoyl-sn-glycerol 3-phosphate => H+ + Glycerol-3-phosphate + tetradecenoate in the cyrosol. Lysophospholipase L1 (2-acylglycerophosphotidate, n-C14:1) (periplasm) (EC 3.1.1.5), no gene assigned.
- Glycerol-3-phosphate + Dodecanoyl-ACP => ACP + 1-dodecanoyl-sn-glycerol 3-phosphate in the cyrosol. glycerol-3-phosphate acyltransferase (C12:0) (EC 2.3.1.15), no gene assigned.
- 1-dodecanoyl-sn-glycerol 3-phosphate + Dodecanoyl-ACP => ACP + 1,2-didodecanoyl-sn-glycerol 3-phosphate in the cyrosol. 1-tetradecanoyl-sn-glycerol 3-phosphate O-acyltransferase (n-C12:0) (EC 2.3.1.51), no gene assigned.
- ATP + 1,2-Diacyl-sn-glycerol didodecanoyl <=> ADP + 1,2-didodecanoyl-sn-glycerol 3-phosphate in the cyrosol. diacylglycerol kinase (n-C12:0) (EC 2.7.1.107), no gene assigned.
- CTP + 1,2-didodecanoyl-sn-glycerol 3-phosphate <=> PPi + CDP-1,2-didodecanoylglycerol in the cyrosol. CDP-diacylglycerol synthetase (n-C12:0) (EC 2.7.7.41), no gene assigned.
- Glycerol-3-phosphate + CDP-1,2-dihexadec-9-enoylglycerol <=> CMP + Phosphatidylglycerophosphate dihexadec-9-enoyl in the cyrosol. Phosphatidylglycerol synthase (n-C16:1) (EC 2.7.8.5), no gene assigned.
- Glycerol-3-phosphate + Hexadecenoyl-ACP => 1-hexadec-9-enoyl-sn-glycerol 3-phosphate + ACP in the cyrosol. glycerol-3-phosphate acyltransferase (C16:1) (EC 2.3.1.15), no gene assigned.
- 1-hexadec-9-enoyl-sn-glycerol 3-phosphate + Hexadecenoyl-ACP => ACP + 1,2-dihexadec-9-enoyl-sn-glycerol 3-phosphate in the cyrosol. 1-hexadec-7-enoyl-sn-glycerol 3-phosphate O-acyltransferase (n-C16:1) (EC 2.3.1.51), no gene assigned.
- ATP + 1,2-Diacyl-sn-glycerol dihexadec-9-enoyl <=> ADP + 1,2-dihexadec-9-enoyl-sn-glycerol 3-phosphate in the cyrosol. diacylglycerol kinase (n-C16:1) (EC 2.7.1.107), no gene assigned.
- CTP + 1,2-dihexadec-9-enoyl-sn-glycerol 3-phosphate <=> PPi + CDP-1,2-dihexadec-9-enoylglycerol in the cyrosol. CDP-diacylglycerol synthetase (n-C16:1) (EC 2.7.7.41), no gene assigned.
- H2O + 1-Acyl-sn-glycero-3-phosphoethanolamine tetradec-7-enoyl <=> H+ + Glycerophosphoethanolamine + tetradecenoate in the cyrosol. Lysophospholipase L1 (2-acylglycerophosphoethanolamine, n-C14:1) (periplasm) (EC 3.1.1.5), no gene assigned.
- H2O + 1-Acyl-sn-glycero-3-phosphoethanolamine hexadec-9-enoyl <=> H+ + hexadecenoate + Glycerophosphoethanolamine in the cyrosol. Lysophospholipase L1 (2-acylglycerophosphoethanolamine, n-C16:1) (periplasm) (EC 3.1.1.5), no gene assigned.
- H2O + L-2-Lysophosphatidylethanolamine <=> H+ + octadecenoate + Glycerophosphoethanolamine in the cyrosol. Lysophospholipase L1 (2-acylglycerophosphoethanolamine, n-C18:1) (periplasm) (EC 3.1.1.5), no gene assigned.
- H2O + 2-Acyl-sn-glycero-3-phosphoethanolamine octadec-11-enoyl <=> H+ + octadecenoate + Glycerophosphoethanolamine in the cyrosol. Lysophospholipase L2 (2-acylglycerophosphoethanolamine, n-C18:1) (EC 3.1.1.5), no gene assigned.
- H2O + 1-Acyl-sn-glycero-3-phosphoethanolamine dodecanoyl <=> H+ + Glycerophosphoethanolamine + ddca in the cyrosol. Lysophospholipase L1 (2-acylglycerophosphoethanolamine, n-C12:0) (periplasm) (EC 3.1.1.5), no gene assigned.
- H+ + H2O + L-2-Lysophosphatidylethanolamine <=> Glycerophosphoethanolamine + ocdca in the cyrosol. Lysophospholipase L1 (2-acylglycerophosphoethanolamine, n-C18:0) (periplasm) (EC 3.1.1.5), no gene assigned.
- H2O + 1-Acyl-sn-glycero-3-phosphoethanolamine hexadecanoyl <=> H+ + Glycerophosphoethanolamine + Palmitate in the cyrosol. Lysophospholipase L1 (2-acylglycerophosphoethanolamine, n-C16:0) (periplasm) (EC 3.1.1.5), no gene assigned.
- H2O + 2-Acyl-sn-glycero-3-phosphoethanolamine (n-C16:0) <=> H+ + Glycerophosphoethanolamine + Palmitate in the cyrosol. Lysophospholipase L2 (2-acylglycerophosphoethanolamine, n-C16:0) (EC 3.1.1.5), no gene assigned.
- H2O + 2-Acyl-sn-glycero-3-phosphoglycerol hexadecanoyl <=> H+ + Glycerophosphoglycerol + Palmitate in the cyrosol. Lysophospholipase L2 (2-acylglycerophosphoglycerol, n-C16:0) (EC 3.1.1.5), no gene assigned.
- H2O + 1-Acyl-sn-glycero-3-phosphoglycerol hexadecanoyl <=> H+ + Glycerophosphoglycerol + Palmitate in the cyrosol. Lysophospholipase L1 (2-acylglycerophosphoglycerol, n-C16:0) (periplasm) (EC 3.1.1.5), no gene assigned.
- H2O + 1-Acyl-sn-glycero-3-phosphoglycerol octadecanoyl <=> H+ + Glycerophosphoglycerol + ocdca in the cyrosol. Lysophospholipase L1 (2-acylglycerophosphoglycerol, n-C18:0) (periplasm) (EC 3.1.1.5), no gene assigned.
- H2O + 2-Acyl-sn-glycero-3-phosphoglycerol octadecanoyl <=> H+ + Glycerophosphoglycerol + ocdca in the cyrosol. Lysophospholipase L2 (2-acylglycerophosphoglycerol, n-C18:0) (EC 3.1.1.5), no gene assigned.
- H2O + 2-Acyl-sn-glycero-3-phosphoethanolamine (n-C18:0) <=> H+ + Glycerophosphoethanolamine + ocdca in the cyrosol. Lysophospholipase L2 (2-acylglycerophosphoethanolamine, n-C18:0) (EC 3.1.1.5), no gene assigned.
- H2O + 2-Acyl-sn-glycero-3-phosphoethanolamine dodecanoyl <=> H+ + Glycerophosphoethanolamine + ddca in the cyrosol. Lysophospholipase L2 (2-acylglycerophosphoethanolamine, n-C12:0) (EC 3.1.1.5), no gene assigned.
- H2O + 2-Acyl-sn-glycero-3-phosphoethanolamine hexadec-9-enoyl <=> H+ + hexadecenoate + Glycerophosphoethanolamine in the cyrosol. Lysophospholipase L2 (2-acylglycerophosphoethanolamine, n-C16:1) (EC 3.1.1.5), no gene assigned.
- H2O + 1-Acyl-sn-glycero-3-phosphoethanolamine tetradecanoyl <=> H+ + Glycerophosphoethanolamine + Myristic acid in the cyrosol. Lysophospholipase L1 (2-acylglycerophosphoethanolamine, n-C14:0) (periplasm) (EC 3.1.1.5), no gene assigned.
- H2O + 2-Acyl-sn-glycero-3-phosphoethanolamine tetradecanoyl <=> H+ + Glycerophosphoethanolamine + Myristic acid in the cyrosol. Lysophospholipase L2 (2-acylglycerophosphoethanolamine, n-C14:0) (EC 3.1.1.5), no gene assigned.
- H2O + 1-Acyl-sn-glycero-3-phosphoglycerol tetradecanoyl <=> H+ + Glycerophosphoglycerol + Myristic acid in the cyrosol. Lysophospholipase L1 (2-acylglycerophosphoglycerol, n-C14:0) (periplasm) (EC 3.1.1.5), no gene assigned.
- H2O + 1-Acyl-sn-glycero-3-phosphoglycerol dodecanoyl <=> H+ + Glycerophosphoglycerol + ddca in the cyrosol. Lysophospholipase L1 (2-acylglycerophosphoglycerol, n-C12:0) (periplasm) (EC 3.1.1.5), no gene assigned.
- H2O + 2-Acyl-sn-glycero-3-phosphoglycerol dodecanoyl <=> H+ + Glycerophosphoglycerol + ddca in the cyrosol. Lysophospholipase L2 (2-acylglycerophosphoglycerol, n-C12:0) (EC 3.1.1.5), no gene assigned.
- H2O + 2-Acyl-sn-glycero-3-phosphoglycerol hexadec-9-enoyl <=> H+ + Glycerophosphoglycerol + hexadecenoate in the cyrosol. Lysophospholipase L2 (2-acylglycerophosphoglycerol, n-C16:1) (EC 3.1.1.5), no gene assigned.
- H2O + 2-Acyl-sn-glycero-3-phosphoglycerol tetradecanoyl <=> H+ + Glycerophosphoglycerol + Myristic acid in the cyrosol. Lysophospholipase L2 (2-acylglycerophosphoglycerol, n-C14:0) (EC 3.1.1.5), no gene assigned.
- 4 H+ + 3 NADPH + O2 + Malonyl-CoA + Myristic acid => CoA + CO2 + 3 H2O + hexadecenoate + 3 NADP in the cyrosol. fatty acid synthase (n-C16:1), encoded by unknown gene.
- ATP + 8 CoA + 7 H2O + hexadecenoate + 7 NAD + 6 FAD => 6 H+ + 8 Acetyl-CoA + 7 NADH + PPi + AMP + 6 FADH2 in the cyrosol. Fatty acid oxidation (n-C16:1), encoded by unknown gene.
- Acetyl-CoA + Carboxybiotin-carboxyl-carrier protein => Malonyl-CoA + Holo-[carboxylase] in the cyrosol. Acetyl-CoA:carbon-dioxide ligase (ADP-forming) (EC 6.4.1.2), no gene assigned.
- ATP + Holo-[carboxylase] + H2CO3 <=> H+ + ADP + Phosphate + Carboxybiotin-carboxyl-carrier protein in the cyrosol. biotin-carboxyl-carrier-protein:carbon-dioxide ligase (ADP-forming) (EC 6.3.4.14), no gene assigned.
- H+ + CO2 + Acetyl-CoA + Reducedferredoxin <=> CoA + Pyruvate + Oxidizedferredoxin in the cyrosol. rxn05938 (EC 1.2.7.1), no gene assigned.
- Phosphoenolpyruvate [cyrosol] + CELB [extracellular] <=> Pyruvate [cyrosol] + cellobiose 6-phoshate [cyrosol]. cellobiose transport via PEP:Pyr PTS, no gene assigned.
- Phosphoenolpyruvate [cyrosol] + Dulcose [extracellular] <=> Pyruvate [cyrosol] + Galactitol 1-phosphate [cyrosol]. Galactitol transport via PEP:Pyr PTS, no gene assigned.
- Phosphoenolpyruvate [cyrosol] + D-Glucose [extracellular] <=> Pyruvate [cyrosol] + D-glucose-6-phosphate [cyrosol]. Glucose-phosphotransferase (PTS) system, no gene assigned.
- Phosphoenolpyruvate [cyrosol] + D-Fructose [extracellular] <=> Pyruvate [cyrosol] + D-fructose-1-phosphate [cyrosol]. D-fructose transport via PEP:Pyr PTS, no gene assigned.
- Phosphoenolpyruvate [cyrosol] + Salicin [extracellular] <=> Pyruvate [cyrosol] + Salicin-6P [cyrosol]. salicin transport via PEP:Pyr PTS, no gene assigned.
- Phosphoenolpyruvate [cyrosol] + D-Mannitol [extracellular] <=> Pyruvate [cyrosol] + D-mannitol-1-phosphate [cyrosol]. mannitol transport via PEP:Pyr PTS, no gene assigned.
- Phosphoenolpyruvate [cyrosol] + Sorbitol [extracellular] <=> Pyruvate [cyrosol] + Sorbitol 6-phosphate [cyrosol]. D-sorbitol transport via PEP:Pyr PTS, no gene assigned.
- Phosphoenolpyruvate [cyrosol] + GLUM [extracellular] <=> Pyruvate [cyrosol] + D-Glucosamine phosphate [cyrosol]. D-glucosamine transport via PEP:Pyr PTS, no gene assigned.
- ALCTT + TPP <=> Pyruvate + 2-Hydroxyethyl-ThPP in the cyrosol. 2-Acetolactate pyruvate-lyase (carboxylating) (EC 2.2.1.6), no gene assigned.
- Phosphoenolpyruvate [cyrosol] + N-Acetyl-D-glucosamine [extracellular] <=> Pyruvate [cyrosol] + N-Acetyl-D-glucosamine 6-phosphate [cyrosol]. N-Acetyl-D-glucosamine transport via PEP:Pyr PTS, no gene assigned.
- Phosphoenolpyruvate [cyrosol] + TRHL [extracellular] <=> Pyruvate [cyrosol] + Trehalose 6-phosphate [cyrosol]. trehalose transport via PEP:Pyr PTS (EC 2.7.1.69), no gene assigned.
- Phosphoenolpyruvate [cyrosol] + D-Mannose [extracellular] <=> Pyruvate [cyrosol] + D-mannose-6-phosphate [cyrosol]. D-mannose transport via PEP:Pyr PTS, no gene assigned.
- Phosphoenolpyruvate [cyrosol] + Sucrose [extracellular] <=> Pyruvate [cyrosol] + 6-Phosphosucrose [cyrosol]. sucrose transport via PEP:Pyr PTS, no gene assigned.
- Phosphoenolpyruvate [cyrosol] + Maltose [extracellular] <=> Pyruvate [cyrosol] + maltose-6-phosphate [cyrosol]. maltose transport via PEP:Pyr PTS, no gene assigned.
- Phosphoenolpyruvate [cyrosol] + Ursin [extracellular] <=> Pyruvate [cyrosol] + Arbutin-6P [cyrosol]. arbutin transport via PEP:Pyr PTS, no gene assigned.
- H2O + Arbutin-6P <=> D-glucose-6-phosphate + Quinol in the cyrosol. Arbutin 6-phosphate glucohydrolase (EC 3.2.1.86), no gene assigned.
- D-glucose-6-phosphate <=> D-fructose-6-phosphate in the cyrosol. D-Glucose-6-phosphate ketol-isomerase (EC 5.3.1.9), no gene assigned.
- D-mannose-6-phosphate <=> D-fructose-6-phosphate in the cyrosol. D-Mannose-6-phosphate ketol-isomerase (EC 5.3.1.8), no gene assigned.
- NAD + D-mannitol-1-phosphate <=> H+ + NADH + D-fructose-6-phosphate in the cyrosol. D-Mannitol-1-phosphate:NAD+ 5-oxidoreductase (EC 1.1.1.17), no gene assigned.
- ATP + D-Fructose <=> ADP + D-fructose-6-phosphate in the cyrosol. ATP:D-fructose 6-phosphotransferase (EC 2.7.1.1), no gene assigned.
- 2-Oxobutyrate + 2-Hydroxyethyl-ThPP <=> 2-Aceto-2-hydroxybutanoate + TPP in the cyrosol. (S)-2-Aceto-2-hydroxybutanoate pyruvate-lyase (carboxylating) (EC 2.2.1.6), no gene assigned.
- H2O + Salicin-6P => D-glucose-6-phosphate + Saligenin in the cyrosol. Salicin 6-phosphate glucohydrolase (EC 3.2.1.86), no gene assigned.
- H2O + cellobiose 6-phoshate => D-Glucose + D-glucose-6-phosphate in the cyrosol. 6-Phospho-beta-D-glucosyl-(1,4)-D-gluxose glucohydrolase (EC 3.2.1.86), no gene assigned.
- H2O + LACT <=> D-Glucose + Galactose in the cyrosol. Lactose galactohydrolase (EC 3.2.1.108), no gene assigned.
- Maltose + Amylotriose <=> D-Glucose + Maltotetraose in the cyrosol. Amylomaltase (maltotriose) (EC 2.4.1.25), no gene assigned.
- Maltose + Maltohexaose <=> D-Glucose + Maltoheptaose in the cyrosol. Amylomaltase (maltohexaose) (EC 2.4.1.25), no gene assigned.
- Maltose + Maltotetraose <=> D-Glucose + Maltopentaose in the cyrosol. Amylomaltase (maltotetraose) (EC 2.4.1.25), no gene assigned.
- Maltose + Maltopentaose <=> D-Glucose + Maltohexaose in the cyrosol. Amylomaltase (maltopentaose) (EC 2.4.1.25), no gene assigned.
- H+ + CO2 + Succinyl-CoA + Reducedferredoxin <=> CoA + 2-Oxoglutarate + Oxidizedferredoxin in the cyrosol. 2-oxoglutarate synthase (rev) (EC 1.2.7.3), no gene assigned.
- 2-Oxoglutarate + 4-Hydroxy-L-glutamate <=> L-Glutamate + 4-Hydroxy-2-oxoglutarate in the cyrosol. 4-Hydroxy-L-glutamate:2-oxoglutarate aminotransferase (EC 2.6.1.1), no gene assigned.
- Na+ [extracellular] + L-Glutamate [extracellular] <=> Na+ [cyrosol] + L-Glutamate [cyrosol]. GLUt4i, no gene assigned.
- H2O + ala-L-glu-L <=> L-Alanine + L-Glutamate in the cyrosol. aminopeptidase, no gene assigned.
- L-Glutamate [extracellular] + H+ [extracellular] <=> H+ [cyrosol] + L-Glutamate [cyrosol]. GLUt2, no gene assigned.
- H+ + L-Glutamate + L-3-Cyanoalanine => CO2 + H2O + gamma-Glutamyl-3-aminopropiononitrile in the cyrosol. (5-Glutamyl)-peptide:amino-acid 5-glutamyltransferase (EC 2.3.2.2), no gene assigned.
- H2O + gly-glu-L <=> Glycine + L-Glutamate in the cyrosol. aminopeptidase, no gene assigned.
- ATP + L-Glutamate + 10-Formyltetrahydrofolate => H+ + ADP + Phosphate + 10-Formyl-THF-L-glutamate in the cyrosol. 10-Formyltetrahydrofolate:L-glutamate ligase (ADP-forming) (EC 6.3.2.12), no gene assigned.
- H2O + gly-asp-L <=> Glycine + L-Aspartate in the cyrosol. aminopeptidase (EC 3.4.13.18), no gene assigned.
- H2O + Gly-Cys <=> Glycine + L-Cysteine in the cyrosol. Gly-Cys aminopeptidase (EC 3.4.11.2), no gene assigned.
- H2O + gly-asn-L <=> Glycine + L-Asparagine in the cyrosol. aminopeptidase, no gene assigned.
- H2O + Gly-Leu <=> Glycine + L-Leucine in the cyrosol. Gly-Leu aminopeptidase (EC 3.4.11.2), no gene assigned.
- H2O + L-alanylglycine <=> Glycine + L-Alanine in the cyrosol. aminopeptidase (EC 3.4.13.18), no gene assigned.
- H2O + Gly-Gln <=> Glycine + L-Glutamine in the cyrosol. aminopeptidase (EC 3.4.13.18), no gene assigned.
- H2O + Gly-Phe <=> Glycine + L-Phenylalanine in the cyrosol. Gly-Phe aminopeptidase (EC 3.4.11.2), no gene assigned.
- H2O + Gly-Tyr <=> Glycine + L-Tyrosine in the cyrosol. Gly-Try aminopeptidase (EC 3.4.11.2), no gene assigned.
- H2O + Gly-Met <=> Glycine + L-Methionine in the cyrosol. aminopeptidase (EC 3.4.13.18), no gene assigned.
- H+ + H2O + met-L-ala-L <=> L-Methionine + L-Alanine in the cyrosol. aminopeptidase, no gene assigned.
- H2O + ala-L-Thr-L <=> L-Threonine + L-Alanine in the cyrosol. aminopeptidase, no gene assigned.
- H2O + N-Acetylmuramoyl-Ala <=> L-Alanine + N-Acetyl-D-muramoate in the cyrosol. N-Acetylmuramoyl-Ala amidohydrolase (EC 3.5.1.28), no gene assigned.
- H2O + ala-L-asp-L <=> L-Alanine + L-Aspartate in the cyrosol. aminopeptidase (EC 3.4.13.18), no gene assigned.
- H+ [extracellular] + L-Alanine [extracellular] <=> H+ [cyrosol] + L-Alanine [cyrosol]. L-alanine transport in via proton symport, no gene assigned.
- H2O + Ala-His <=> L-Alanine + L-Histidine in the cyrosol. aminopeptidase (EC 3.4.13.18), no gene assigned.
- H2O + Ala-Gln <=> L-Alanine + L-Glutamine in the cyrosol. aminopeptidase (EC 3.4.13.18), no gene assigned.
- Glyceraldehyde3-phosphate + L-Glutamine + D-Ribulose5-phosphate => 2 H+ + 3 H2O + Phosphate + Pyridoxal phosphate + L-Glutamate in the cyrosol. rxn05144, no gene assigned.
- L-Threonine + CoA => Glycine + Acetyl-CoA + H2 in the cyrosol. Threonine dehydrogenase, encoded by unknown gene.
- CoA + NAD + ACTN <=> Acetaldehyde + H+ + Acetyl-CoA + NADH in the cyrosol. Acetoin dehydrogenase (EC 2.3.1.190), no gene assigned.
- ATP + 1-deoxy-D-xylulose5-phosphate + L-Cysteine + L-Tyrosine => CO2 + H2O + L-Alanine + PPi + 4-Hydroxy-benzylalcohol + AMP + 4-Methyl-5--2-phosphoethyl-thiazole in the cyrosol. thiazole phosphate synthesis, no gene assigned.
- NAD + 4-Hydroxy-benzylalcohol => H+ + NADH + p-Hydroxybenzaldehyde in the cyrosol. 4-hydroxy-benzyl-alcohol dehydrogenase, encoded by unknown gene.
- H+ [extracellular] + L-Leucine [extracellular] <=> H+ [cyrosol] + L-Leucine [cyrosol]. Branched chain amino acid:H+ symporter (Leucine), no gene assigned.
- H+ + Isochorismate + 2-Oxoglutarate => CO2 + Pyruvate + SHCHC in the cyrosol. isochorismate:2-oxoglutarate:cyclodienyltransferase(decarboxylating, (EC 2.5.1.64), encoded by unknown gene.
- H+ + ocdca + 2-octadecanoyl-sn-glycerol 3-phosphate => H2O + 1,2-dioctadecanoyl-sn-glycerol 3-phosphate in the cyrosol. Phospholipase A1 (phosphatidate, n-C18:0) (periplasm) (EC 3.1.1.32), encoded by unknown gene.
- CTP + 1,2-dioctadecanoyl-sn-glycerol 3-phosphate <=> PPi + CDP-1,2-dioctadecanoylglycerol in the cyrosol. CDP-diacylglycerol synthetase (n-C18:0) (EC 2.7.7.41), no gene assigned.
- ATP + 1,2-Diacyl-sn-glycerol dioctadecanoyl <=> ADP + 1,2-dioctadecanoyl-sn-glycerol 3-phosphate in the cyrosol. diacylglycerol kinase (n-C18:0) (EC 2.7.1.107), no gene assigned.
- H+ + ocdca + 2-Acyl-sn-glycero-3-phosphoethanolamine (n-C18:0) => H2O + phosphatidylethanolamine dioctadecanoyl in the cyrosol. Phospholipase A1 (phosphatidylethanolamine, n-C18:0) (periplasm) (EC 3.1.1.32), encoded by unknown gene.
- H+ + ocdca + 1-Acyl-sn-glycero-3-phosphoglycerol octadecanoyl => H2O + Phosphatidylglycerol dioctadecanoyl in the cyrosol. Phospholipase A2 (phosphatidylglycerol, n-C18:0) (periplasm) (EC 3.1.1.4), encoded by unknown gene.
- H+ + ATP + CoA + octadecenoate => PPi + AMP + Octadecenoyl-CoA in the cyrosol. fatty-acid--CoA ligase (octadecenoate) (EC 6.2.1.3), encoded by unknown gene.
- 8 CoA + 8 H2O + 8 NAD + 7 O2 + Octadecenoyl-CoA => 8 H+ + 9 Acetyl-CoA + 8 NADH + 7 H2O2 in the cyrosol. Fatty acid oxidation (double bond on odd num. carbon), peroxisomal, encoded by unknown gene.
- 9 CoA + 8 CO2 + octadecenoate + 7 H2O + 15 NADP => 22 H+ + Acetyl-CoA + 15 NADPH + 8 Malonyl-CoA in the cyrosol. b-ketoacyl synthetase (n-C18:1) (EC 2.3.1.41), encoded by unknown gene.
- Octadecanoyl-ACP + 1-octadecanoyl-sn-glycerol 3-phosphate => ACP + 1,2-dioctadecanoyl-sn-glycerol 3-phosphate in the cyrosol. 1-octadecanoyl-sn-glycerol 3-phosphate O-acyltransferase (n-C18:0) (EC 2.3.1.51), no gene assigned.
- 1-octadecanoyl-sn-glycerol 3-phosphate + strcoa => CoA + 1,2-dioctadecanoyl-sn-glycerol 3-phosphate in the cyrosol. stearoyl-1-acylglycerol-3-phosphate O-acyltransferase (EC 2.3.1.51), no gene assigned.
- 1-hexadecanoyl-sn-glycerol 3-phosphate + Palmitoyl-ACP => ACP + 1,2-dihexadecanoyl-sn-glycerol 3-phosphate in the cyrosol. 1-hexadecanoyl-sn-glycerol 3-phosphate O-acyltransferase (n-C16:0) (EC 2.3.1.51), no gene assigned.
- H+ + NADPH + 4-methyl-3-oxo-pentanoyl-ACP <=> NADP + 4-methyl-3-hydroxy-pentanoyl-ACP in the cyrosol. 4-methyl-3-oxo-pentanoyl-ACP:NADP+ oxidoreductase (EC 1.1.1.0), no gene assigned.
- ATP [cyrosol] + H2O [cyrosol] + met-L-ala-L [extracellular] => H+ [cyrosol] + ADP [cyrosol] + met-L-ala-L [cyrosol] + Phosphate [cyrosol]. Dipeptide transport via ABC system (met-ala) (EC 3.A.1.5.-), no gene assigned.
- ATP [cyrosol] + H2O [cyrosol] + Ala-Leu [extracellular] => H+ [cyrosol] + ADP [cyrosol] + Phosphate [cyrosol] + Ala-Leu [cyrosol]. Dipeptide transport via ABC system (ala-leu) (EC 3.6.3.23), no gene assigned.
- H2O + Ala-Leu => L-Alanine + L-Leucine in the cyrosol. aminopeptidase (EC 3.4.13.18), no gene assigned.
- ATP [cyrosol] + H2O [cyrosol] + Thyminose [extracellular] => H+ [cyrosol] + ADP [cyrosol] + Phosphate [cyrosol] + Thyminose [cyrosol]. Deoxyribose transport via ABC system (EC 3.6.3.17), no gene assigned.
- ATP [cyrosol] + H2O [cyrosol] + Gly-Cys [extracellular] => ADP [cyrosol] + Phosphate [cyrosol] + Gly-Cys [cyrosol]. Gly-Cys ABC transporters (EC 3.A.1.5.-), no gene assigned.
- ATP [cyrosol] + H2O [cyrosol] + L-methionine R-oxide [extracellular] => H+ [cyrosol] + ADP [cyrosol] + Phosphate [cyrosol] + L-methionine R-oxide [cyrosol]. L-methionine R-oxide transport via ABC system, no gene assigned.
- ATP [cyrosol] + H2O [cyrosol] + fe3 [extracellular] + 2 Citrate [extracellular] => H+ [cyrosol] + ADP [cyrosol] + Phosphate [cyrosol] + fe3 [cyrosol] + 2 Citrate [cyrosol]. iron (III) dicitrate transport via ABC system, no gene assigned.
- ATP [cyrosol] + H2O [cyrosol] + Vitamin B12 [extracellular] => H+ [cyrosol] + ADP [cyrosol] + Phosphate [cyrosol] + Vitamin B12 [cyrosol]. Vitamin ABC transport, no gene assigned.
- Inosine [extracellular] + H+ [extracellular] <=> H+ [cyrosol] + Inosine [cyrosol]. INSt2r, no gene assigned.
- ATP [cyrosol] + H2O [cyrosol] + methanesulfonate [extracellular] => H+ [cyrosol] + ADP [cyrosol] + Phosphate [cyrosol] + methanesulfonate [cyrosol]. methanesulfonate transport via ABC system, no gene assigned.
- ATP [cyrosol] + H2O [cyrosol] + Phosphate [extracellular] <=> H+ [cyrosol] + ADP [cyrosol] + 2 Phosphate [cyrosol]. Orthophosphate-ABC transport (EC 3.6.3.27), no gene assigned.
- H+ + hexadecanoyl-acp + Malonyl-acyl-carrierprotein- => CO2 + ACP + 3-Oxooctodecanoyl-ACP in the cyrosol. 3-Oxooctodecanoyl-ACP:malonyl-[acyl-carrier-protein] C-acyltransferase (decarboxylating) (EC 2.3.1.0), no gene assigned.
- H+ + NADPH + 3-Oxooctodecanoyl-ACP <=> NADP + 3-Hydroxyoctodecanoyl-ACP in the cyrosol. 3-Hydroxyoctodecanoyl-ACP:NADP+ oxidoreductase (EC 1.1.1.0), no gene assigned.
- Arsenite [cyrosol] <=> Arsenite [extracellular]. arsenite transporter via uniport, no gene assigned.
- H+ [extracellular] + BET [extracellular] <=> H+ [cyrosol] + BET [cyrosol]. betaine (glycine betaine) transport in/out via proton symport (EC 2.A.1.6.-), no gene assigned.
- ATP [cyrosol] + H2O [cyrosol] + Gly-Tyr [extracellular] => ADP [cyrosol] + Phosphate [cyrosol] + Gly-Tyr [cyrosol]. Gly-Try ABC transporters (EC 3.A.1.5.-), no gene assigned.
- S-Ribosylhomocysteine => Homocysteine + 4-5-dihydroxy-2-3-pentanedione in the cyrosol. S-(5-deoxy-D-ribos-5-yl)-L-homocysteine homocysteine-lyase (EC 4.4.1.21), no gene assigned.
- NAD + TTP <=> NADP + dTDP in the cyrosol. NAD kinase (dTTP) (EC 2.7.1.23), no gene assigned.
- 2 O2- => H2O2 + O2 in the cyrosol. Superoxide:superoxide oxidoreductase (EC 1.15.1.1), no gene assigned.
- ATP [cyrosol] + H2O [cyrosol] + Sulfoacetate [extracellular] => H+ [cyrosol] + ADP [cyrosol] + Phosphate [cyrosol] + Sulfoacetate [cyrosol]. sulfoacetate transport via ABC system, no gene assigned.
- H+ [extracellular] + K+ [cyrosol] <=> H+ [cyrosol] + K+ [extracellular]. potassium transport out via proton antiport (EC 2.A.37.-.-), no gene assigned.
- H2S2O3 + trdrd + O-Acetyl-L-serine => Acetate + trdox + Sulfite + L-Cysteine in the cyrosol. cysteine synthase (Thiosulfate) (EC 2.5.1.47), no gene assigned.
- ATP [cyrosol] + H2O [cyrosol] + Cys-Gly [extracellular] => H+ [cyrosol] + ADP [cyrosol] + Phosphate [cyrosol] + Cys-Gly [cyrosol]. Dipeptide transport via ABC system (cgly) (EC 3.6.3.23), no gene assigned.
- H2O + 2-Acyl-sn-glycero-3-phosphoethanolamine tetradec-7-enoyl => H+ + Glycerophosphoethanolamine + tetradecenoate in the cyrosol. Lysophospholipase L2 (2-acylglycerophosphoethanolamine, n-C14:1) (EC 3.1.1.5), no gene assigned.
- ATP + Undecaprenyl-diphospho-N-acetylmuramoyl--N-acetylglucosamine-L-ala-D-glu-meso-2-6-diaminopimeloyl-D-ala-D-ala + NH3 => H+ + ADP + Phosphate + Undecaprenyl-diphospho-N-acetylmuramoyl-(N-acetylglucosamine)-L-alanyl-D-glutaminyl-meso-2,6-diaminopimeloyl-D-alanyl-D-alanine in the cyrosol. Undecaprenyl-diphospho-N-acetylmuramoyl-(N-acetylglucosamine)- (EC 6.3.1.2), no gene assigned.
- ATP [cyrosol] + H2O [cyrosol] + ala-L-glu-L [extracellular] => H+ [cyrosol] + ADP [cyrosol] + Phosphate [cyrosol] + ala-L-glu-L [cyrosol]. Dipeptide transport via ABC system (ala-glu) (EC 3.A.1.5.-), no gene assigned.
- ATP [cyrosol] + H2O [cyrosol] + L-Methionine [extracellular] => H+ [cyrosol] + ADP [cyrosol] + L-Methionine [cyrosol] + Phosphate [cyrosol]. L-Methionine ABC transport (EC 3.6.3.22), no gene assigned.
- H2O + 2-Acyl-sn-glycero-3-phosphoglycerol tetradec-7-enoyl => H+ + Glycerophosphoglycerol + tetradecenoate in the cyrosol. Lysophospholipase L2 (2-acylglycerophosphoglycerol, n-C14:1) (EC 3.1.1.5), no gene assigned.
- H2O + GTP => H+ + Formate + 7,8-Dihydroneopterin 3'-triphosphate in the cyrosol. GTP 7,8-8,9-dihydrolase (EC 3.5.4.16), no gene assigned.
- 3 H+ [cyrosol] + Formate [cyrosol] + Ubiquinone-8 [cyrosol] => CO2 [cyrosol] + 2 H+ [extracellular] + Ubiquinol-8 [cyrosol]. formate dehydrogenase (quinone-8: 2 protons) (EC 1.2.2.1), no gene assigned.
- H+ [extracellular] + Formate [extracellular] <=> H+ [cyrosol] + Formate [cyrosol]. formate transport in via proton symport, no gene assigned.
- H+ + Formate => CO2 + H2 in the cyrosol. Formate-hydrogen lyase, encoded by unknown gene.
- H+ + Malonyl-acyl-carrierprotein- + 6-methyl-heptanoyl-ACP => CO2 + ACP + 8-methyl-3-oxo-nonanoyl-ACP in the cyrosol. 6-methyl-heptanoyl-ACP:malonyl-[acyl-carrier-protein] C-acyltransferase (decarboxylating) (EC 2.3.1.0), no gene assigned.
- H+ + NADPH + 8-methyl-3-oxo-nonanoyl-ACP <=> NADP + 8-methyl-3-hydroxy-nonanoyl-ACP in the cyrosol. 8-methyl-3-oxo-nonanoyl-ACP:NADP+ oxidoreductase (EC 1.1.1.0), no gene assigned.
- (R)-3-Hydroxybutanoate [extracellular] <=> (R)-3-Hydroxybutanoate [cyrosol]. transport of (r)-3-hydroxybutanoate [extraorganism-cytosol](passive), no gene assigned.
- H+ [extracellular] + XAN [extracellular] <=> H+ [cyrosol] + XAN [cyrosol]. Xanthine ion-coupled transport (EC 2.A.40.-.-), no gene assigned.
- ATP [cyrosol] + H2O [cyrosol] + gly-asp-L [extracellular] => H+ [cyrosol] + ADP [cyrosol] + Phosphate [cyrosol] + gly-asp-L [cyrosol]. Dipeptide transport via ABC system (gly-asp) (EC 3.6.3.23), no gene assigned.